AGORA2 Escherichia coli TA124: Vitamin B2 metabolism
Organism: Escherichia coli TA124
14 reactions and 14 genes.

1. 3,4-Dihydroxy-2-butanone-4-phosphate synthase (DB4PS), EC 4.1.99.12
   D-ribulose 5-phosphate(2-) → 3,4-dihydroxy-2-butanone 4-phosphate + Formate + H+  (cytosol)
   Genes: 656435.3.221_6.peg
   MetaNetX MNXR26412

2. riboflavin synthase (RBFSa), EC 2.5.1.9
   4-(1-D-Ribitylamino)-5-aminouracil + 3,4-dihydroxy-2-butanone 4-phosphate → 6,7-Dimethyl-8-(1-D-ribityl)lumazine + 2 H2O + phosphate  (cytosol)
   Genes: 656435.3.3160_8.peg
   MetaNetX MNXR82301

3. riboflavin synthase (RBFSb), EC 2.5.1.9
   2 6,7-Dimethyl-8-(1-D-ribityl)lumazine → 4-(1-D-Ribitylamino)-5-aminouracil + Riboflavin  (cytosol)
   Genes: 656435.3.2634_10.peg
   MetaNetX MNXR84099

4. Riboflavin Kinase (RBFK), EC 2.7.1.26
   ATP + Riboflavin → ADP + FMN + H+  (cytosol)
   Genes: 656435.3.1522_19_17.peg
   KEGG R00549; MetaNetX MNXR103429

5. FMN Adenylyltransferase (FMNAT), EC 2.7.7.2
   ATP + FMN + H+ → FAD + Diphosphate  (cytosol)
   Genes: 656435.3.1522_19_17.peg
   Rhea 17240; KEGG R00161; MetaNetX MNXR95501

6. FMN reductase (FMNRx), EC 1.5.1.29
   FMN + H+ + NADH → Reduced FMN + NAD+  (cytosol)
   Genes: ESRG_RS17555
   MetaNetX MNXR69003

7. diaminohydroxyphosphoribosylaminopryrimidine deaminase (25drapp) (DHPPDA2), EC 3.5.4.26
   2,5-Diamino-6-(ribosylamino)-4-(3H)-pyrimidinone 5-phosphate + H2O + H+ → 5-Amino-6-(5-phosphoribosylamino)uracil + Ammonium  (cytosol)
   Genes: 656435.3.3159_2_5.peg

8. 5-amino-6-(5-phosphoribosylamino)uracil reductase (APRAUR), EC 1.1.1.193
   5-Amino-6-(5-phosphoribosylamino)uracil + H+ + NADPH → 5-Amino-6-(5-phosphoribitylamino)uracil + NADP+  (cytosol)
   Genes: 656435.3.3159_2_5.peg
   MetaNetX MNXR745

9. pyrimidine phosphatase (PMDPHT), EC 3.1.3.-
   5-Amino-6-(5-phosphoribitylamino)uracil + H2O → 4-(1-D-Ribitylamino)-5-aminouracil + phosphate  (cytosol)
   MetaNetX MNXR4352

10. Ferroxidase (FERO), EC 1.16.3.1
   4 Fe2+ + 4 H+ + O2 → 4 Fe3+ + 2 H2O  (cytosol)
   Genes: ESRG_RS18180
   MetaNetX MNXR2250

11. GTP cyclohydrolase II (GTPCII), EC 3.5.4.25
   GTP + 3 H2O → 2,5-Diamino-6-hydroxy-4-(5-phosphoribosylamino)-pyrimidine + Formate + 2 H+ + Diphosphate  (cytosol)
   Genes: 656435.3."3602.peg or 656435.3.3603".peg
   MetaNetX MNXR2835

12. diaminohydroxyphosphoribosylaminopyrimidine deaminase (DHPPDA), EC 3.5.4.26
   2,5-Diamino-6-hydroxy-4-(5-phosphoribosylamino)-pyrimidine + H2O + H+ → 5-Amino-6-(5-phosphoribosylamino)uracil + Ammonium  (cytosol)
   Genes: ESRG_RS07530 and ESRG_RS07530
   MetaNetX MNXR82287

13. GTP diphosphokinase (GTPDPK), EC 2.7.6.5
   ATP + GTP → AMP + Guanosine 3-diphosphate 5-triphosphate + H+  (cytosol)
   Genes: ESRG_RS19860 or ESRG_RS02470
   MetaNetX MNXR69192

14. 5-Nucleotidase (dTMP) (NTD5_a), EC 3.1.3.35, 3.1.3.5, 3.1.3.89
   H2O + NMN → phosphate + N-Ribosylnicotinamide  (cytosol)
   Genes: ESRG_RS07205 or ESRG_RS12635
   MetaNetX MNXR15016